A KEGG organism pathway
Organism: Chlamydia trachomatis L2/434/Bu(f) (Prokaryotes > Bacteria > Chlamydiota > Chlamydia)
The steps and any description are KEGG's general ones. This genome's genes are matched to them by orthology.

## Genes
* CTLFINAL_02960: DNA-directed RNA polymerase subunit beta [K03043; EC 2.7.7.6]
* CTLFINAL_02955: DNA-directed RNA polymerase subunit beta' [K03046; EC 2.7.7.6]
* CTLFINAL_04015: DNA-directed RNA polymerase subunit alpha [K03040; EC 2.7.7.6]

This pathway is RNA polymerase - Chlamydia trachomatis L2/434/Bu(f).
KEGG pathway ctlf03020
Class: Genetic Information Processing > Transcription
